Tryptophan metabolism in Clostridium sp. 7_2_43FAA
Subsystem of AGORA 1.03 Clostridium sp. 7_2_43FAA, a genome-scale metabolic model of Clostridium sp. 7_2_43FAA. It holds 3 reactions and 3 genes.

1. Acetyl Coenzyme A C-Acetyltransferase, EC 2.3.1.9
   2 Acetyl-CoA <=> Acetoacetyl-CoA + CoA  (cytosol)
   Genes: 457396.3.peg.2878

2. Tryptophan 2-monooxygenase
   O2 + L-tryptophan <=> CO2 + H2O + Indole-3-acetamide  (cytosol)
   Genes: 457396.3.peg.702

3. tryptophan transaminase, EC 2.6.1.27
   2-Oxoglutarate + L-tryptophan <=> L-glutamate(1-) + Indolepyruvate  (cytosol)
   Genes: 457396.3.peg.3224